Path2Models BMID000000140929: Reactions with no subsystem (part 1 of 4)
Organism: Desulfotomaculum reducens (strain MI-1)
601 reactions and 391 genes.

1. Coenzyme B:coenzyme M:methanophenazine oxidoreductase, EC 1.8.98.1
   coenzyme M + Coenzyme B <-> CoM-S-S-CoB(4-)  (intracellular)
   Genes: Dred_0357 or Dred_0634 or Dred_0358 or Dred_1325 or Dred_0137 or Dred_0356

2. MNXR8196_i, EC 1.8.98.1
   methanophenazine + coenzyme M + coenzyme B(3-) <-> CoM-S-S-CoB(4-) + dihydromethanophenazine  (intracellular)
   Genes: MetaCyc_GHP6_43_MONOMER or MetaCyc_GHP6_158_MONOMER or MetaCyc_GHP6_385_MONOMER or MetaCyc_GHP6_676_MONOMER or MetaCyc_GHP6_1378_MONOMER or MetaCyc_GHP6_384_MONOMER or MetaCyc_GHP6_466_MONOMER or MetaCyc_GHP6_677_MONOMER

3. hydrogen:2-(2,3-dihydropentaprenyloxy)phenazine oxidoreductase, EC 1.12.2.-, 1.12.98.3
   methanophenazine + H2 <-> dihydromethanophenazine  (intracellular)
   Genes: MetaCyc_GHP6_157_MONOMER or MetaCyc_GHP6_1382_MONOMER

4. R07462, EC 2.7.7.73
   C15814 <-> C15815  (intracellular)
   Genes: Dred_0075

5. R07465
   2-iminoacetate + C15815 + L-tyrosine zwitterion <-> 4-methyl-5-(2-phosphonatooxyethyl)thiazole(2-)  (intracellular)
   Genes: Dred_0073

6. R07464
   4-methyl-5-(2-phosphonatooxyethyl)thiazole(2-) <-> C15815 + 1-deoxy-D-xylulose 5-phosphate(2-) + L-tyrosine zwitterion  (intracellular)
   Genes: Dred_0073 or Dred_0074 or Dred_2150

7. MNXR24802_i, EC 2.8.1.10
   2-iminoacetate + 1-deoxy-D-xylulose 5-phosphate(2-) + a thiocarboxy-adenylated-[ThiS-Protein] <-> a ThiS sulfur-carrier protein + 2 H2O + (R,Z)- 2-(2-carboxy-4-methylthiazol-5(2H)-ylidene)ethyl phosphate  (intracellular)

8. MNXR24017_i, EC 2.7.7.73
   diphosphate(3-) + a carboxy-adenylated-[ThiS sulfur-carrier protein] <-> a ThiS sulfur-carrier protein + ATP  (intracellular)

9. MNXR62641_i, EC 2.5.1.3
   2 H(+) + 2-Methyl-4-amino-5-hydroxymethylpyrimidine diphosphate + (R,Z)- 2-(2-carboxy-4-methylthiazol-5(2H)-ylidene)ethyl phosphate <-> diphosphate(3-) + CO(2) + thiamine(1+) monophosphate(2-)  (intracellular)
   Genes: MetaCyc_GHP6_89_MONOMER or MetaCyc_GHP6_637_MONOMER

10. pyruvate:NAD+ 2-oxidoreductase (CoA-acetylating), EC 1.2.1.-, 1.2.1.51, 1.2.4.1, 1.8.1.4, 2.3.1.12
   CoA + pyruvate + NAD(+) <-> NADH(2-) + CO(2) + acetyl-CoA(4-)  (intracellular)
   Genes: Dred_0039 or Dred_0365 or Dred_0608 or Dred_2750 or Dred_2753 or Dred_2832 or Dred_2965 or Dred_3278 or MetaCyc_GHP6_2912_MONOMER

11. Acetyl-CoA:carbon-dioxide ligase (ADP-forming), EC 6.4.1.2
   acetyl-CoA(4-) + Carboxybiotin-carboxyl-carrier protein <-> malonyl-CoA(5-) + Holo-[carboxylase]  (intracellular)
   Genes: Dred_1065 or Dred_2314 or Dred_2315

12. biotin-carboxyl-carrier-protein:carbon-dioxide ligase (ADP-forming), EC 6.3.4.14
   ATP + bicarbonate + Holo-[carboxylase] <-> Carboxybiotin-carboxyl-carrier protein + ADP + phosphate  (intracellular)
   Genes: Dred_1065 or Dred_2314 or Dred_2315

13. Tetrahydrosarcinapterin + Acetyl-CoA <=> 5-Methyl-H4SPT + CoA + CO, EC 2.3.1.-
   5,6,7,8-tetrahydrosarcinapterin + acetyl-CoA(4-) <-> 5-methyltetrahydrosarcinapterin(4-) + CoA + carbon monoxide(1+)  (intracellular)
   Genes: Dred_0652 or Dred_1503 or Dred_2773

14. MNXR22346_i, EC 3.1.2.-
   H2O + 3-[(3aS,4S,5R,7aS)-5-hydroxy-7a-methyl-1-oxo-octahydro-1H-inden-4-yl]-3-oxopropanoyl-CoA <-> H(+) + 3-[(3aS,4S,5R,7aS)-5-hydroxy-7a-methyl-1-oxo-octahydro-1H-indene-4-carboxylate + acetyl-CoA(4-)  (intracellular)

15. MNXR63000_i
   H(+) + CoA + H2O + N-acetylglutaminylglutamine <-> acetyl-CoA(4-) + 2 L-glutamine zwitterion  (intracellular)

16. MNXR20687_i
   acetoacetate + L-3-aminobutanoyl-CoA(3-) <-> acetyl-CoA(4-) + (5S)-5-amino-3-oxohexanoic acid zwitterion  (intracellular)

17. MNXR62625_i, EC 2.3.1.9
   CoA + β-ketovaleryl-CoA <-> acetyl-CoA(4-) + propanoyl-CoA  (intracellular)
   Genes: MetaCyc_GHP6_430_MONOMER or MetaCyc_GHP6_1544_MONOMER or MetaCyc_GHP6_1839_MONOMER or MetaCyc_GHP6_1947_MONOMER

18. MNXR62028_i, EC 2.3.1.9
   CoA + 2-methylacetoacetyl-CoA(4-) <-> acetyl-CoA(4-) + propanoyl-CoA  (intracellular)
   Genes: MetaCyc_GHP6_430_MONOMER or MetaCyc_GHP6_1544_MONOMER or MetaCyc_GHP6_1839_MONOMER or MetaCyc_GHP6_1947_MONOMER

19. MNXR62331_i, EC 1.2.1.27
   H(+) + NADH(2-) + bicarbonate + propanoyl-CoA <-> CoA + H2O + NAD(+) + (S)-methylmalonate semialdehyde  (intracellular)
   Genes: MetaCyc_GHP6_1786_MONOMER

20. RXN-14056
   (R)-methylmalonate-semialdehyde <-> (S)-methylmalonate semialdehyde  (intracellular)

21. 2-Oxoglutarate dehydrogenase complex, EC 1.2.1.52, 1.2.4.2, 1.8.1.4, 2.3.1.61
   CoA + 2-oxoglutarate + NAD(+) <-> NADH(2-) + CO(2) + succinyl-CoA(5-)  (intracellular)
   Genes: Dred_0047 or Dred_0048 or Dred_0049 or Dred_0050 or Dred_0365 or Dred_0608 or Dred_2824 or Dred_2825 or Dred_2832

22. 2-oxoglutarate:[dihydrolipoyllysine-residue succinyltransferase]-lipoyllysine 2-oxidoreductase (decarboxylating, acceptor-succinylating), EC 1.2.4.2
   2 H(+) + 2-oxoglutarate + Enzyme N6-(lipoyl)lysine <-> CO(2) + [Dihydrolipoyllysine-residue succinyltransferase] S-succinyldihydrolipoyllysine  (intracellular)
   Genes: Dred_0047 or Dred_0048 or Dred_0049 or Dred_0050 or Dred_0365 or Dred_0608 or Dred_2824 or Dred_2825 or Dred_2832

23. R09094
   H(+) + formate <-> CO(2) + H2  (intracellular)
   Genes: Dred_0462 or Dred_1113 or Dred_1114 or Dred_1115 or Dred_1330 or Dred_1855 or MetaCyc_GHP6_1911_MONOMER

24. RXN-13158.c, EC 1.1.1.85
   NAD(+) + (2R,3S)-3-isopropylmalate(2-) <-> NADH(2-) + CO(2) + 4-methyl-2-oxopentanoate  (intracellular)
   Genes: Dred_0288 or MetaCyc_GHP6_314_MONOMER

25. MNXR55115_i, EC 3.5.1.6
   H(+) + H(+) + 3-ureido-isobutyrate + H2O <-> CO(2) + NH4(+) + (R)-3-aminoisobutyric acid zwitterion  (intracellular)
   Genes: MetaCyc_GHP6_1601_MONOMER

26. MNXR37884_i, EC 2.3.1.41
   CO(2) + a 3-oxo-myristoyl-[acp] + holo-[acyl-carrier protein] <-> a dodecanoyl-[acp] + a malonyl-[acp]  (intracellular)
   Genes: MetaCyc_GHP6_2133_MONOMER

27. MNXR37881_i, EC 2.3.1.41
   CO(2) + a 3-oxo-octanoyl-[acp] + holo-[acyl-carrier protein] <-> a malonyl-[acp] + a hexanoyl-[acp]  (intracellular)
   Genes: MetaCyc_GHP6_2133_MONOMER

28. MNXR24531_i, EC 2.3.1.41
   CoA + CO(2) + a 3-oxo-behenoyl-[acp] <-> icosanoyl-CoA(4-) + a malonyl-[acp]  (intracellular)
   Genes: MetaCyc_GHP6_2128_MONOMER or MetaCyc_GHP6_2133_MONOMER

29. MNXR37882_i, EC 2.3.1.41
   CO(2) + a 3-oxo-decanoyl-[acp] + holo-[acyl-carrier protein] <-> an octanoyl-[acp] + a malonyl-[acp]  (intracellular)
   Genes: MetaCyc_GHP6_2133_MONOMER

30. MNXR63794_i, EC 2.3.1.41
   H(+) + an octanoyl-[acp] + malonyl-CoA <-> CoA + CO(2) + a 3-oxo-decanoyl-[acp]  (intracellular)
   Genes: MetaCyc_GHP6_2128_MONOMER or MetaCyc_GHP6_2133_MONOMER

31. MNXR23871_i, EC 1.1.1.100
   H(+) + NADPH + a 3-oxo-decanoyl-[acp] <-> NADP(+) + an (R)-3-hydroxydecanoyl-[acp]  (intracellular)
   Genes: MetaCyc_GHP6_2130_MONOMER

32. MNXR20342_i, EC 4.2.1.59
   H2O + a trans-Δ2-decenoyl-[acp] <-> an (R)-3-hydroxydecanoyl-[acp]  (intracellular)

33. MNXR22342_i, EC 1.1.1.145
   H(+) + NADPH + 3-[(3aS,4S,7aS)-7a-methyl-1,5-dioxo-octahydro-1H-inden-4-yl]propanoyl-CoA <-> 5-hydroxy-3-[(3aS,4S,5R,7aS)-7a-methyl-1,5-dioxo-octahydro-1H-inden-4-yl]propanoyl-CoA + NADP(+)  (intracellular)

34. MNXR62680_i, EC 1.3.99.-
   AH2 + (2E)-3-[(3aS,4S,5R,7aS)-5-hydroxy-7a-methyl-1-oxo-octahydro-1H-inden-4-yl]prop-2-enoyl-CoA <-> 5-hydroxy-3-[(3aS,4S,5R,7aS)-7a-methyl-1,5-dioxo-octahydro-1H-inden-4-yl]propanoyl-CoA + an oxidized electron acceptor  (intracellular)

35. succinate:acceptor oxidoreductase, EC 1.3.99.1
   AH2 + fumarate(2-) <-> succinate(2-) + an oxidized electron acceptor  (intracellular)
   Genes: Dred_1868 or Dred_1869 or Dred_1870 or MetaCyc_GHP6_1926_MONOMER or MetaCyc_GHP6_1924_MONOMER

36. NADH:acceptor oxidoreductase, EC 1.6.99.3, 1.6.99.5
   H(+) + NADH(2-) + an oxidized electron acceptor <-> AH2 + NAD(+)  (intracellular)
   Genes: MetaCyc_GHP6_2103_MONOMER or MetaCyc_GHP6_1708_MONOMER or MetaCyc_GHP6_1711_MONOMER or MetaCyc_GHP6_1913_MONOMER or MetaCyc_GHP6_2094_MONOMER or MetaCyc_GHP6_2095_MONOMER or MetaCyc_GHP6_2096_MONOMER or MetaCyc_GHP6_3380_MONOMER

37. hydrogen:(acceptor) oxidoreductase, EC 1.12.1.2, 1.12.2.1, 1.12.99.6
   AH2 <-> an oxidized electron acceptor + H2  (intracellular)
   Genes: MetaCyc_GHP6_495_MONOMER or MetaCyc_GHP6_497_MONOMER or MetaCyc_GHP6_1493_MONOMER or MetaCyc_GHP6_1707_MONOMER or MetaCyc_GHP6_1710_MONOMER or MetaCyc_GHP6_1850_MONOMER or MetaCyc_GHP6_3379_MONOMER

38. MNXR58298_i, EC 1.2.99.2
   H2O + carbon monoxide + an oxidized electron acceptor <-> CO(2) + AH2  (intracellular)
   Genes: MetaCyc_GHP6_695_MONOMER

39. AMP,sulfite:acceptor oxidoreductase (adenosine-5'-phosphosulfate-forming), EC 1.8.99.2
   2 H(+) + AMP + HSO(3)(-) + an oxidized electron acceptor <-> AH2 + adenosine 5'-phosphosulfate  (intracellular)
   Genes: MetaCyc_GHP6_679_MONOMER or MetaCyc_GHP6_680_MONOMER

40. MNXR62088_i
   (O(3)S.S.SO(3))(2-) + AH2 + HSO(3)(-) <-> trioxidosulfanidosulfate(1-) + 2 HSO(3)(-) + an oxidized electron acceptor  (intracellular)

41. MNXR62255_i
   2 H(+) + ascorbate + an oxidized electron acceptor <-> AH2 + Ascorbate radical  (intracellular)

42. MNXR63289_i
   H(+) + 2-acetyllactate + an oxidized electron acceptor <-> CO(2) + butane-2,3-dione + AH2  (intracellular)

43. donor:hydrogen-peroxide oxidoreductase, EC 1.11.1.16, 1.11.1.21, 1.11.1.7
   2 H2O + an oxidized electron acceptor <-> hydrogen peroxide + AH2  (intracellular)
   Genes: MetaCyc_GHP6_2361_MONOMER

44. MNXR63485_i, EC 1.97.1.3
   AH2 + poly(sulfide) macromolecule <-> poly(sulfide) macromolecule + hydrogen sulfide + an oxidized electron acceptor  (intracellular)
   Genes: MetaCyc_GHP6_1159_MONOMER

45. MNXR37787_i
   H(+) + poly(sulfide) macromolecule <-> elemental sulfur + hydrogen sulfide  (intracellular)

46. MNXR24790_i
   elemental sulfur + glutathione <-> S-sulfanylglutathionate(1-)  (intracellular)

47. MNXR23095_i
   glutathione + intracellular S0 <-> S-sulfanylglutathionate(1-)  (intracellular)

48. MNXR37333_i
   2 H(+) + 2 S-sulfanylglutathionate(1-) <-> bisorganyltrisulfane + hydrogen sulfide  (intracellular)

49. MNXR37478_i
   a DsrC protein with an intramolecular disulfide bond + hydrogen sulfide <-> [DsrC] persulfide  (intracellular)

50. MNXR21810_i
   a DsrEFH complex + [DsrC] persulfide <-> [DsrEFH complex] persulfide + a DsrC sulfur carrier protein  (intracellular)

51. MNXR37480_i
   a DsrEFH complex + a perthiol <-> [DsrEFH complex] persulfide + holo-[acyl-carrier protein]  (intracellular)

52. MNXR37883_i, EC 2.3.1.41
   CO(2) + a 3-oxo-dodecanoyl-[acp] + holo-[acyl-carrier protein] <-> a decanoyl-[acp] + a malonyl-[acp]  (intracellular)
   Genes: MetaCyc_GHP6_2133_MONOMER

53. MNXR63795_i, EC 2.3.1.41
   H(+) + a decanoyl-[acp] + malonyl-CoA <-> CoA + CO(2) + a 3-oxo-dodecanoyl-[acp]  (intracellular)
   Genes: MetaCyc_GHP6_2128_MONOMER or MetaCyc_GHP6_2133_MONOMER

54. MNXR23874_i, EC 1.1.1.100
   H(+) + NADPH + a 3-oxo-dodecanoyl-[acp] <-> a (R)-3-hydroxydodecanoyl-[acp] + NADP(+)  (intracellular)
   Genes: MetaCyc_GHP6_2130_MONOMER

55. MNXR23875_i, EC 4.2.1.59
   H2O + a trans dodec-2-enoyl-[acp] <-> a (R)-3-hydroxydodecanoyl-[acp]  (intracellular)

56. RXN-14050
   1-pyrroline-3-hydroxy-5-carboxylate + NADP(+) + 2 H2O <-> NADPH + H(+) + 4-hydroxy-L-glutamate: C5H8NO5  (intracellular)
   Genes: MetaCyc_GHP6_1786_MONOMER

57. Ferredoxin:NADP+ oxidoreductase, EC 1.18.1.2
   H(+) + 2 reduced ferredoxin + NADP(+) <-> 2 oxidized ferredoxin + NADPH  (intracellular)
   Genes: MetaCyc_GHP6_1113_MONOMER

58. plastocyanin:ferredoxin oxidoreductase (light-dependent), EC 1.97.1.12
   reduced ferredoxin + an oxidized plastocyanin <-> oxidized ferredoxin + hnu + a reduced plastocyanin  (intracellular)

59. MNXR26753_i, EC 1.10.3.9
   2 plastoquinol-9 + dioxygen <-> 2 plastoquinone-9 + 2 H2O + 4 hnu  (intracellular)
   Genes: MetaCyc_GHP6_2098_MONOMER or MetaCyc_GHP6_2104_MONOMER

60. Plastoquinol:oxidized-plastocyanin oxidoreductase, EC 1.10.9.1, 1.10.99.1
   2 H(+) + plastoquinol-9 + 2 an oxidized plastocyanin <-> 4 H(+) + plastoquinone-9 + 2 a reduced plastocyanin  (intracellular)

61. hydrogen:NAD+, ferredoxin oxidoreductase, EC 1.12.1.4
   5 H(+) + NADH(2-) + 2 reduced ferredoxin <-> 2 oxidized ferredoxin + NAD(+) + 2 H2  (intracellular)
   Genes: MetaCyc_GHP6_495_MONOMER or MetaCyc_GHP6_497_MONOMER or MetaCyc_GHP6_1493_MONOMER or MetaCyc_GHP6_1707_MONOMER or MetaCyc_GHP6_1710_MONOMER or MetaCyc_GHP6_1850_MONOMER or MetaCyc_GHP6_3379_MONOMER

62. hydrogen:ferredoxin oxidoreductase, EC 1.12.7.2, 1.12.99.-
   2 H(+) + reduced ferredoxin <-> oxidized ferredoxin + H2  (intracellular)
   Genes: MetaCyc_GHP6_495_MONOMER or MetaCyc_GHP6_497_MONOMER or MetaCyc_GHP6_1493_MONOMER or MetaCyc_GHP6_1707_MONOMER or MetaCyc_GHP6_1710_MONOMER or MetaCyc_GHP6_1850_MONOMER or MetaCyc_GHP6_3379_MONOMER

63. L-glutamate:ferredoxin oxidoreductase (deaminating), EC 1.4.7.1
   3 H(+) + NH4(+) + 2 reduced ferredoxin + 2-oxoglutarate <-> 2 oxidized ferredoxin + H2O + L-glutamate  (intracellular)
   Genes: MetaCyc_GHP6_2884_MONOMER or MetaCyc_GHP6_2885_MONOMER

64. 3-(indol-3-yl)pyruvate:ferredoxin oxidoreductase (decarboxylating,CoA-indole-acetylating), EC 1.2.7.8
   CO(2) + reduced ferredoxin + indol-3-ylacetyl-CoA(4-) <-> CoA + oxidized ferredoxin + 3-(indol-3-yl)pyruvate  (intracellular)
   Genes: MetaCyc_GHP6_3277_MONOMER or MetaCyc_GHP6_3278_MONOMER

65. aldehyde:ferredoxin oxidoreductase, EC 1.2.7.5
   3 H(+) + 2 reduced ferredoxin + fatty acid anion <-> 2 oxidized ferredoxin + H2O + aldehyde  (intracellular)
   Genes: MetaCyc_GHP6_1886_MONOMER or MetaCyc_GHP6_2339_MONOMER

66. MNXR37387_i, EC 1.1.2.8
   a primary alcohol + 2 an oxidized cytochrome c550 <-> aldehyde + 2 a reduced cytochrome c550  (intracellular)
   Genes: MetaCyc_GHP6_1548_MONOMER or MetaCyc_GHP6_3345_MONOMER

67. alcohol:azurin oxidoreductase, EC 1.1.9.1
   a primary alcohol + an oxidized azurin <-> aldehyde + a reduced azurin  (intracellular)
   Genes: MetaCyc_GHP6_1548_MONOMER or MetaCyc_GHP6_3345_MONOMER

68. MNXR37386_i, EC 1.1.2.7
   2 an oxidized cytochrome cL + a primary alcohol <-> 2 a reduced cytochrome cL + aldehyde  (intracellular)
   Genes: MetaCyc_GHP6_1548_MONOMER or MetaCyc_GHP6_3345_MONOMER

69. primary_alcohol:NADP+ oxidoreductase, EC 1.1.1.2, 1.1.1.71
   H(+) + aldehyde + NADPH <-> NADP(+) + a primary alcohol  (intracellular)
   Genes: MetaCyc_GHP6_1548_MONOMER or MetaCyc_GHP6_3345_MONOMER

70. MNXR62107_i, EC 1.8.1.-
   H2O + NAD(+) + a primary alcohol <-> H(+) + NADH(2-) + alkyl hydroperoxide  (intracellular)
   Genes: MetaCyc_GHP6_1586_MONOMER

71. L-Histidinol:NAD+ oxidoreductase, EC 1.1.1.23
   3 H(+) + 2 NADH(2-) + L-histidine zwitterion <-> L-histidinol(1+) + H2O + 2 NAD(+)  (intracellular)
   Genes: Dred_2355 or MetaCyc_GHP6_2422_MONOMER

72. MNXR22345_i, EC 1.1.1.35
   H(+) + NADH(2-) + 3-[(3aS,4S,5R,7aS)-5-hydroxy-7a-methyl-1-oxo-octahydro-1H-inden-4-yl]-3-oxopropanoyl-CoA <-> NAD(+) + 3-[(3aS,4S,5R,7aS)-5-hydroxy-7a-methyl-1-oxo-octahydro-1H-inden-4-yl]-3-hydroxypropanoyl-CoA  (intracellular)

73. MNXR22344_i, EC 4.2.1.-
   H2O + (2E)-3-[(3aS,4S,5R,7aS)-5-hydroxy-7a-methyl-1-oxo-octahydro-1H-inden-4-yl]prop-2-enoyl-CoA <-> 3-[(3aS,4S,5R,7aS)-5-hydroxy-7a-methyl-1-oxo-octahydro-1H-inden-4-yl]-3-hydroxypropanoyl-CoA  (intracellular)

74. MNXR23378_i, EC 1.8.1.4
   H(+) + NADH(2-) + a [glycine-cleavage complex H protein] N6-lipoyl-L-lysine <-> a [glycine-cleavage complex H protein] N6-dihydrolipoyl-L-lysine + NAD(+)  (intracellular)
   Genes: MetaCyc_GHP6_392_MONOMER or MetaCyc_GHP6_651_MONOMER or MetaCyc_GHP6_2912_MONOMER

75. MNXR20390_i, EC 2.1.2.10
   a [glycine-cleavage complex H protein] N6-aminomethyldihydrolipoyl-L-lysine + (6S)-5,6,7,8-tetrahydrofolate <-> a [glycine-cleavage complex H protein] N6-dihydrolipoyl-L-lysine + NH4(+) + (6R)-5,10-methylenetetrahydrofolate  (intracellular)
   Genes: MetaCyc_GHP6_763_MONOMER

76. R09093
   (6R)-5,10-methylenetetrahydrofolate + H2O <-> formaldehyde + (6S)-5,6,7,8-tetrahydrofolate  (intracellular)

77. MNXR24757_i, EC 1.5.8.3
   H2O + an oxidized electron-transfer flavoprotein + sarcosine <-> a reduced electron-transfer flavoprotein + glycine + formaldehyde  (intracellular)

78. MNXR20180_i, EC 1.3.8.1
   crotonoyl-CoA(4-) + a reduced electron-transfer flavoprotein <-> an oxidized electron-transfer flavoprotein + butanoyl-CoA  (intracellular)
   Genes: MetaCyc_GHP6_1543_MONOMER or MetaCyc_GHP6_1837_MONOMER

79. MNXR62994_i, EC 1.3.8.1
   an oxidized electron-transfer flavoprotein + a short-chain 2,3,4-saturated fatty acyl CoA <-> a reduced electron-transfer flavoprotein + a short-chain trans-2,3-dehydroacyl-CoA  (intracellular)
   Genes: MetaCyc_GHP6_1543_MONOMER or MetaCyc_GHP6_1837_MONOMER

80. MNXR36760_i, EC 1.3.8.5
   an oxidized electron-transfer flavoprotein + 2-methylbutanoyl-CoA <-> a reduced electron-transfer flavoprotein + 2-methylbut-2-enoyl-CoA  (intracellular)

81. MNXR64201_i, EC 4.2.1.17
   H2O + 2-methylbut-2-enoyl-CoA <-> 2-methyl-3-hydroxybutyryl-CoA  (intracellular)
   Genes: MetaCyc_GHP6_431_MONOMER or MetaCyc_GHP6_1545_MONOMER or MetaCyc_GHP6_1827_MONOMER or MetaCyc_GHP6_1836_MONOMER

82. MNXR61443_i, EC 1.1.1.178
   H(+) + NADH(2-) + 2-methylacetoacetyl-CoA(4-) <-> 2-methyl-3-hydroxybutyryl-CoA + NAD(+)  (intracellular)
   Genes: MetaCyc_GHP6_2130_MONOMER

83. MNXR61473_i, EC 1.8.1.4
   H(+) + NADH(2-) + a [lipoyl-carrier protein] N6-lipoyl-L-lysine <-> a [lipoyl-carrier protein] N6-dihydrolipoyl-L-lysine + NAD(+)  (intracellular)
   Genes: MetaCyc_GHP6_392_MONOMER or MetaCyc_GHP6_651_MONOMER or MetaCyc_GHP6_2912_MONOMER

84. MNXR24110_i, EC 1.8.1.4
   H(+) + NADH(2-) + a [pyruvate dehydrogenase E2 protein] N6-lipoyl-L-lysine <-> a [pyruvate dehydrogenase E2 protein] N6-dihydrolipoyl-L-lysine + NAD(+)  (intracellular)

85. MNXR24111_i, EC 2.3.1.12
   CoA + a [pyruvate dehydrogenase E2 protein] N6-S-acetyldihydrolipoyl-L-lysine <-> a [pyruvate dehydrogenase E2 protein] N6-dihydrolipoyl-L-lysine + acetyl-CoA(4-)  (intracellular)

86. MNXR61851_i, EC 2.3.1.9
   CoA + acetoacetyl-CoA <-> 2 acetyl-CoA(4-)  (intracellular)
   Genes: MetaCyc_GHP6_430_MONOMER or MetaCyc_GHP6_1544_MONOMER or MetaCyc_GHP6_1839_MONOMER or MetaCyc_GHP6_1947_MONOMER

87. (E)-Glutaconate CoA-transferase, EC 2.8.3.12
   acetate + trans-glutaconyl-CoA <-> acetyl-CoA(4-) + (E)-glutaconate(2-)  (intracellular)
   Genes: MetaCyc_GHP6_433_MONOMER or MetaCyc_GHP6_434_MONOMER or MetaCyc_GHP6_1946_MONOMER

88. MNXR58194_i, EC 2.8.3.12
   3 H(+) + acetate + 2-Hydroxyglutaryl-CoA <-> 4 H(+) + acetyl-CoA(4-) + (R)-2-hydroxyglutarate  (intracellular)
   Genes: MetaCyc_GHP6_433_MONOMER or MetaCyc_GHP6_434_MONOMER or MetaCyc_GHP6_1946_MONOMER

89. MNXR583_i, EC 1.1.1.-
   H(+) + NADH(2-) + 2-oxoglutarate <-> (R)-2-hydroxyglutarate + NAD(+)  (intracellular)

90. MNXR22918_i, EC 1.8.1.4
   H(+) + NADH(2-) + an [apo BCAA dehydrogenase E2 protein] N6-lipoyl-L-lysine <-> an [apo BCAA dehydrogenase E2 protein] N6-dihydrolipoyl-L-lysine + NAD(+)  (intracellular)

91. MNXR19382_i, EC 2.3.1.168
   isobutyryl-CoA + an [apo BCAA dehydrogenase E2 protein] N6-dihydrolipoyl-L-lysine <-> an [apo BCAA dehydrogenase E2 protein] N6-S-[2-methylpropanoyl]dihydrolipoyl-L-lysine + CoA  (intracellular)

92. MNXR61463_i, EC 1.2.4.4
   H(+) + 3-methyl-2-oxobutanoate + an [apo BCAA dehydrogenase E2 protein] N6-lipoyl-L-lysine <-> an [apo BCAA dehydrogenase E2 protein] N6-S-[2-methylpropanoyl]dihydrolipoyl-L-lysine + CO(2)  (intracellular)

93. MNXR55224_i, EC 2.5.1.74
   H(+) + 1,4-dihydroxy-2-naphthoate + all-trans-Octaprenyl diphosphate <-> diphosphate(3-) + CO(2) + 2-demethylmenaquinol-8  (intracellular)
   Genes: MetaCyc_GHP6_2860_MONOMER

94. MNXR710_i, EC 2.1.1.163
   H(+) + S-adenosyl-L-homocysteine + menaquinol-8 <-> S-adenosyl-L-methionine + 2-demethylmenaquinol-8  (intracellular)
   Genes: MetaCyc_GHP6_1449_MONOMER or MetaCyc_GHP6_2264_MONOMER

95. MNXR49040_i, EC 2.8.1.6
   H(+) + biotin + 2 5'-deoxyadenosine + 2 L-methionine zwitterion + an unsulfurated sulfur acceptor <-> dethiobiotin(1-) + 2 S-adenosyl-L-methionine + S-sulfanyl-[acceptor]  (intracellular)
   Genes: MetaCyc_GHP6_463_MONOMER or MetaCyc_GHP6_2216_MONOMER

96. MNXR49618_i
   an L-cysteine desulfurase + S-sulfanyl-[acceptor] <-> an [L-cysteine desulfurase]-S-sulfanyl-L-cysteine + a sulfur acceptor  (intracellular)
   Genes: MetaCyc_GHP6_292_MONOMER

97. MNXR24160_i, EC 2.8.1.7
   L-cysteine zwitterion + an L-cysteine desulfurase <-> L-alanine zwitterion + an [L-cysteine desulfurase]-S-sulfanyl-L-cysteine  (intracellular)
   Genes: MetaCyc_GHP6_292_MONOMER

98. MNXR22265_i
   AMP + an L-cysteine desulfurase + a thiocarboxy-adenylated-[ThiS-Protein] <-> an [L-cysteine desulfurase]-S-sulfanyl-L-cysteine + a carboxy-adenylated-[ThiS sulfur-carrier protein]  (intracellular)

99. MNXR24016_i
   a ThiI sulfur-carrier protein + AMP + a thiocarboxy-adenylated-[ThiS-Protein] <-> a [ThiI sulfur-carrier protein]-S-sulfanylcysteine + a carboxy-adenylated-[ThiS sulfur-carrier protein]  (intracellular)

100. MNXR49832_i, EC 2.8.1.7
   L-cysteine zwitterion + a [ThiI sulfur-carrier protein]-L-cysteine <-> a [ThiI sulfur-carrier protein]-S-sulfanylcysteine + L-alanine zwitterion  (intracellular)
   Genes: MetaCyc_GHP6_292_MONOMER

101. MNXR62633_i, EC 2.8.1.7
   H(+) + L-cysteine zwitterion + a sulfur acceptor <-> L-alanine zwitterion + S-sulfanyl-[acceptor]  (intracellular)
   Genes: MetaCyc_GHP6_292_MONOMER

102. MNXR49860_i, EC 2.8.1.-
   H(+) + S-adenosyl-L-homocysteine + 5'-deoxyadenosine + L-methionine zwitterion + an unsulfurated sulfur acceptor + 2-methylthio-N-6-isopentyl adenosine-37 tRNA <-> 2 S-adenosyl-L-methionine + N-6-isopentyl adenosine-37 tRNA + S-sulfanyl-[acceptor]  (intracellular)
   Genes: MetaCyc_GHP6_1944_MONOMER

103. MNXR49698_i, EC 2.1.1.-
   S-adenosyl-L-homocysteine + a methylated methyl acceptor <-> S-adenosyl-L-methionine + a demethylated methyl acceptor  (intracellular)

104. MNXR4115_i, EC 2.1.1.130
   H(+) + precorrin-3A(7-) + S-adenosyl-L-homocysteine <-> S-adenosyl-L-methionine + precorrin-2(7-)  (intracellular)
   Genes: MetaCyc_GHP6_2814_MONOMER

105. MNXR63613_i, EC 4.99.1.3
   4 H(+) + cobalt-precorrin-2 <-> precorrin-2(7-) + Co(2+)  (intracellular)
   Genes: MetaCyc_GHP6_2809_MONOMER

106. MNXR6043_i, EC 2.1.1.107
   S-adenosyl-L-homocysteine + precorrin-2(7-) <-> S-adenosyl-L-methionine + precorrin-1(8-)  (intracellular)
   Genes: MetaCyc_GHP6_76_MONOMER

107. S-adenosyl-L-methionine:uroporphyrinogen-III C-methyltransferase, EC 2.1.1.107
   H(+) + S-adenosyl-L-homocysteine + precorrin-1(8-) <-> S-adenosyl-L-methionine + uroporphyrinogen III(8-)  (intracellular)
   Genes: MetaCyc_GHP6_1287_MONOMER or MetaCyc_GHP6_2230_MONOMER

108. MNXR32316_i, EC 2.1.1.152
   H(+) + S-adenosyl-L-homocysteine + acetate + precorrin-6A <-> precorrin-5(8-) + S-adenosyl-L-methionine + H2O  (intracellular)

109. MNXR9219_i, EC 2.1.1.196
   2 H(+) + S-adenosyl-L-methionine + cobalt-precorrin-7 <-> CO(2) + S-adenosyl-L-homocysteine + cobalt-precorrin-8x  (intracellular)
   Genes: MetaCyc_GHP6_2792_MONOMER

110. MNXR37818_i
   cobalt-precorrin-8x <-> cobyrinate  (intracellular)
   Genes: MetaCyc_GHP6_2785_MONOMER

111. MNXR63614_i, EC 6.3.5.11
   2 H2O + 2 ATP + 2 L-glutamine zwitterion + cobyrinate <-> 3 H(+) + 2 ADP + 2 L-glutamate + 2 phosphate + cob(II)yrinic acid a,c diamide(4-)  (intracellular)
   Genes: MetaCyc_GHP6_700_MONOMER or MetaCyc_GHP6_701_MONOMER or MetaCyc_GHP6_935_MONOMER or MetaCyc_GHP6_2288_MONOMER or MetaCyc_GHP6_2457_MONOMER or MetaCyc_GHP6_2794_MONOMER or MetaCyc_GHP6_3285_MONOMER or MetaCyc_GHP6_3415_MONOMER

112. MNXR62101_i, EC 1.16.8.1
   3 H(+) + flavin mononucleotide + 2 cob(I)yrinate a,c-diamide <-> FMNH2 + 2 cob(II)yrinic acid a,c diamide(4-)  (intracellular)

113. MNXR23444_i, EC 1.14.99.40
   H(+) + NADH(2-) + FMNH2 + dioxygen <-> 5,6-dimethylbenzimidazole + D-erythrose 4-phosphate(2-) + unknown + NAD(+)  (intracellular)
   Genes: MetaCyc_GHP6_166_MONOMER

114. MNXR24134_i
   selenophosphate + tRNA containing 5-methylaminomethyl-2-thiouridylate <-> tRNA containing 5-methylaminomethyl-2-selenouridine + unknown  (intracellular)
   Genes: MetaCyc_GHP6_1988_MONOMER

115. Dihydrolipoamide:NAD+ oxidoreductase, EC 1.8.1.4
   H(+) + NADH(2-) + lipoamide <-> (R)-dihydrolipoamide + NAD(+)  (intracellular)
   Genes: MetaCyc_GHP6_392_MONOMER or MetaCyc_GHP6_651_MONOMER or MetaCyc_GHP6_2912_MONOMER

116. MNXR22552_i, EC 1.1.1.-
   NADH(2-) + CO(2) + D-ribulose 5-phosphate(2-) <-> 6-phosphonatooxy-D-gluconate + NAD(+)  (intracellular)

117. MNXR37261_i, EC 1.14.13.83
   H2O + NAD(+) + precorrin-3B <-> H(+) + NADH(2-) + precorrin-3A(7-) + dioxygen  (intracellular)

118. MNXR23954_i, EC 1.3.1.9
   H(+) + NADH(2-) + a trans hexadecenoyl-[acp] <-> a palmitoyl-[acp] + NAD(+)  (intracellular)

119. RXN3O-1803
   a palmitoyl-[acp] + a malonyl-[acp] <-> a 3-oxo-stearoyl-[acp] + CO(2) + holo-[acyl-carrier protein]  (intracellular)
   Genes: MetaCyc_GHP6_2133_MONOMER

120. MNXR63788_i, EC 2.3.1.41
   H(+) + a palmitoyl-[acp] + malonyl-CoA <-> a 3-oxo-stearoyl-[acp] + CoA + CO(2)  (intracellular)
   Genes: MetaCyc_GHP6_2128_MONOMER or MetaCyc_GHP6_2133_MONOMER

121. MNXR23932_i, EC 1.1.1.100
   H(+) + a 3-oxo-stearoyl-[acp] + NADPH <-> a (R)-3-hydroxystearoyl-[acp] + NADP(+)  (intracellular)

122. MNXR23933_i, EC 4.2.1.59
   a trans-octadec-2-enoyl-[acp] + H2O <-> a (R)-3-hydroxystearoyl-[acp]  (intracellular)

123. MNXR20356_i, EC 1.18.1.2
   H(+) + an oxidized flavodoxin + NADPH <-> a reduced flavodoxin + NADP(+)  (intracellular)
   Genes: MetaCyc_GHP6_1113_MONOMER

124. MNXR24365_i
   H2O + dATP + an oxidized flavodoxin <-> ATP + a reduced flavodoxin  (intracellular)

125. MNXR49917_i, EC 1.97.1.4
   S-adenosyl-L-methionine + a reduced flavodoxin + a [formate C acetyltransferase]-glycine <-> a [formate C acetyltransferase]-glycin -2-yl radical + a flavodoxin semiquinone + 5'-deoxyadenosine + L-methionine zwitterion  (intracellular)
   Genes: MetaCyc_GHP6_49_MONOMER or MetaCyc_GHP6_737_MONOMER

126. MNXR57577_i, EC 4.1.99.17
   3 H(+) + 5'-deoxyadenosine + formate + L-methionine zwitterion + 4-amino-2-methyl-5-phosphonatomethylpyrimidine(2-) + carbon monoxide <-> S-adenosyl-L-methionine + 5-amino-1-(5-phosphonato-D-ribosyl)imidazol-3-ium  (intracellular)
   Genes: MetaCyc_GHP6_2970_MONOMER

127. MNXR9218_i, EC 2.1.1.195
   2 H(+) + S-adenosyl-L-homocysteine + cobalt-precorrin-6A <-> S-adenosyl-L-methionine + cobalt-precorrin-5B  (intracellular)
   Genes: MetaCyc_GHP6_2793_MONOMER

128. MNXR9226_i, EC 3.7.1.12
   H2O + cobalt-precorrin-5A <-> H(+) + cobalt-precorrin-5B + acetaldehyde  (intracellular)
   Genes: MetaCyc_GHP6_2789_MONOMER

129. MNXR1047_i, EC 1.11.1.6
   2 H2O + acetaldehyde <-> hydrogen peroxide + ethanol  (intracellular)
   Genes: MetaCyc_GHP6_2361_MONOMER

130. MNXR62271_i, EC 1.1.5.5
   ethanol + L-glutamine residue <-> an ubiquinol + acetaldehyde  (intracellular)
   Genes: MetaCyc_GHP6_1548_MONOMER or MetaCyc_GHP6_3345_MONOMER

131. MNXR61449_i, EC 1.10.2.2
   2 a reduced c-type cytochrome + L-glutamine residue <-> an ubiquinol + 2 ferricytochrome c  (intracellular)

132. MNXR63906_i, EC 1.10.3.-
   4 H(+) + 2 H2O + 2 L-glutamine residue <-> 4 H(+) + 2 an ubiquinol + dioxygen  (intracellular)
   Genes: MetaCyc_GHP6_1695_MONOMER or MetaCyc_GHP6_1696_MONOMER

133. MNXR62587_i, EC 1.10.3.10, 1.10.3.11
   5 H(+) + 2 H2O + 2 L-glutamine residue <-> 5 H(+) + 2 an ubiquinol + dioxygen  (intracellular)
   Genes: MetaCyc_GHP6_1695_MONOMER or MetaCyc_GHP6_1696_MONOMER

134. MNXR62045_i, EC 1.6.5.3
   5 H(+) + NADH(2-) + L-glutamine residue <-> 4 H(+) + an ubiquinol + NAD(+)  (intracellular)
   Genes: MetaCyc_GHP6_1709_MONOMER or MetaCyc_GHP6_1712_MONOMER or MetaCyc_GHP6_1914_MONOMER or MetaCyc_GHP6_2098_MONOMER or MetaCyc_GHP6_2104_MONOMER or MetaCyc_GHP6_3381_MONOMER or MetaCyc_GHP6_2101_MONOMER

135. MNXR63900_i, EC 1.1.5.3
   L-glutamine residue + sn-glycerol 3-phosphate(2-) <-> an ubiquinol + glycerone phosphate  (intracellular)
   Genes: MetaCyc_GHP6_2922_MONOMER

136. MNXR64189_i, EC 1.3.5.1
   succinate(2-) + L-glutamine residue <-> an ubiquinol + fumarate(2-)  (intracellular)
   Genes: MetaCyc_GHP6_1926_MONOMER or MetaCyc_GHP6_1925_MONOMER

137. MNXR63940_i, EC 1.7.99.4
   nitrite + H2O + L-glutamine residue <-> an ubiquinol + nitrate  (intracellular)
   Genes: MetaCyc_GHP6_1498_MONOMER or MetaCyc_GHP6_3288_MONOMER

138. MNXR63912_i, EC 1.6.5.3, 1.6.5.9
   H(+) + NADH(2-) + L-glutamine residue <-> an ubiquinol + NAD(+)  (intracellular)
   Genes: MetaCyc_GHP6_2098_MONOMER or MetaCyc_GHP6_2104_MONOMER

139. MNXR63948_i, EC 1.3.5.2, 1.3.99.11
   (S)-dihydroorotate + L-glutamine residue <-> an ubiquinol + orotate  (intracellular)

140. RXN-13872
   NAD(+) <-> cyclic ADP-ribose: C15H20N5O13P2 + nicotinamide  (intracellular)

141. RXN-13873
   cyclic ADP-ribose: C15H20N5O13P2 + H2O <-> ADP-D-ribose + H(+)  (intracellular)